Glycolysis / Gluconeogenesis in an organism or community that the file does not name
Subsystem of 17428 (SBRG/Pseudomonas_putida_GEMs), a genome-scale metabolic model of an organism or community that the file does not name. It holds 13 reactions and 19 genes.
The model file names no subsystems; reactions are grouped by the subsystem or pathway that their identifiers have in BiGG, VMH, KEGG or MetaCyc, so a group may be only a fragment of its pathway.

reaction | equation | compartment | EC | gene rule | PMID
enolase | D-Glycerate 2-phosphate <=> H2O + Phosphoenolpyruvate | cytosol | 4.2.1.11 | PP_1612 | -
pyruvate kinase | ADP + H+ + Phosphoenolpyruvate => ATP + Pyruvate | cytosol | 2.7.1.40 | PP_4301 or PP_1362 | -
phosphoenolpyruvate synthase | ATP + H2O + Pyruvate => AMP + 2 H+ + Phosphoenolpyruvate + Phosphate | cytosol | 2.7.9.2 | PP_2082 | -
pyruvate dehydrogenase | Coenzyme A + Nicotinamide adenine dinucleotide + Pyruvate => Acetyl-CoA + CO2 + Nicotinamide adenine dinucleotide - reduced | cytosol | 1.2.1, 1.2.1.51, 1.2.4.1 | (aceE and aceF and lpdG) or (aceE and aceF and lpd) or 12633_00636 or 12633_00635 | -
fructose bisphosphate aldolase | D-Fructose 1,6-bisphosphate <=> Dihydroxyacetone phosphate + Glyceraldehyde 3-phosphate | cytosol | 4.1.2.13 | PP_4960 | -
triose phosphate isomerase | Dihydroxyacetone phosphate <=> Glyceraldehyde 3-phosphate | cytosol | 5.3.1.1 | PP_4715 | -
glyceraldehyde 3 phosphate dehydrogenase | Glyceraldehyde 3-phosphate + Nicotinamide adenine dinucleotide + Phosphate <=> 3-Phospho-D-glyceroyl phosphate + H+ + Nicotinamide adenine dinucleotide - reduced | cytosol | 1.2.1.12 | PP_1009 or PP_2149 | -
phosphoglycerate kinase | 3-Phospho-D-glycerate + ATP <=> 3-Phospho-D-glyceroyl phosphate + ADP | cytosol | 2.7.2.3 | PP_4963 | -
Glyceraldehyde-3-phosphate dehydrogenase (NAD(P)+) (phosphorylating) | Glyceraldehyde 3-phosphate + Nicotinamide adenine dinucleotide phosphate + Phosphate <=> 3-Phospho-D-glyceroyl phosphate + H+ + Nicotinamide adenine dinucleotide phosphate - reduced | cytosol | 1.2.1.13, 1.2.1.59 | PP_0665 | -
fructose bisphosphatase | D-Fructose 1,6-bisphosphate + H2O => D-Fructose 6-phosphate + Phosphate | cytosol | 3.1.3.11 | PP_5040 | -
glucose 6 phosphate isomerase | D-Glucose 6-phosphate <=> D-Fructose 6-phosphate | cytosol | 5.3.1.9 | PP_4701 | -
glucose 1 phosphate adenylyltransferase | ATP + D-Glucose 1-phosphate + H+ => ADPglucose + Diphosphate | cytosol | 2.7.7.27 | - | -
phosphoglycerate mutase | D-Glycerate 2-phosphate <=> 3-Phospho-D-glycerate | cytosol | 5.4.2.1 | 12633_05175 | -

Genes: PP_1612, PP_4960, PP_5040, PP_1009, PP_2149, PP_4701, PP_4963, 12633_05175, PP_2082, PP_4301, PP_1362, PP_4715, PP_0665, aceE, aceF, lpdG, lpd, 12633_00636, 12633_00635